Sulfur metabolism in an organism or community that the file does not name
Subsystem of SRR9205982.asm1 (Gibbons-Lab/2021_microbiome_course_data), a genome-scale metabolic model of an organism or community that the file does not name. It holds 3 reactions and 1 gene.
The model file names no subsystems; reactions are grouped by the subsystem or pathway that their identifiers have in BiGG, VMH, KEGG or MetaCyc, so a group may be only a fragment of its pathway.

- Adenosine 5'-phosphosulfate + Reduced thioredoxin → AMP + 2 H+ + Sulfite + Oxidized thioredoxin in the cytosol. Adenosine 5'-phosphosulfate reductase; (EC 1.8.4.10), encoded by k141_101_36. KEGG R07176; MetaNetX MNXR95901.
- Reduced FMN + O2 + Pentanesulfonate → FMN C17H19N4O9P + H2O + H+ + Pentanal + Sulfite in the cytosol. FMNH2 dependent monooxygenase  pentanesulfonate, no gene assigned. MetaNetX MNXR99493.
- Methanethiol + 3 H2O + 3 Nicotinamide adenine dinucleotide phosphate ⇌ 4 H+ + Methanesulfonate + 3 Nicotinamide adenine dinucleotide phosphate - reduced in the cytosol. Metanesulfonate reductase  NADPH2 (EC 1.8.2.2), no gene assigned. MetaNetX MNXR101743.